1352.8996 (emmamglass/PATHGENN): Tyrosine metabolism
Organism: Enterococcus faecium
3 reactions and 6 genes.
The model file names no subsystems; reactions are grouped by the subsystem or pathway that their identifiers have in BiGG, VMH, KEGG or MetaCyc, so a group may be only a fragment of its pathway.
The model names genes by KEGG entries, such as efc:EFAU004_00239. These are probably homologs, not this organism's own genes.

reaction | equation | compartment | EC | gene rule | PMID
rxn38318_c: 3,4-Dihydroxyphenylglycolaldehyde Reductase | 3,4-Dihydroxymandelaldehyde + NADH + H+ <-> 3,4-Dihydroxyphenylethyleneglycol + NAD | cytosol | 1.1.1.1 | efc:EFAU004_00239 or bal:BACI_c34570 or efc:EFAU004_00331 or lros:LROSL1_0248 or reh:H16_B1699 | -
rxn31401_c: L Tyrosine Carboxy Lyase Tyramine Forming | H+ + L-Tyrosine -> Tyramine + CO2 | cytosol | 4.1.1.25, 4.1.1.28 | mme:Marme_2120 | -
rxn00033_c: 4-Hydroxyphenylpyruvate:oxygen oxidoreductase (decarboxylating) | 2 p-hydroxyphenylpyruvate + O2 -> 2 4-Hydroxyphenylacetate + 2 CO2 | cytosol | 1.2.3.13 | - | -

Genes: efc:EFAU004_00239, bal:BACI_c34570, efc:EFAU004_00331, lros:LROSL1_0248, reh:H16_B1699, mme:Marme_2120